Fructose and mannose metabolism in Salmonella enterica subsp enterica serovar Enteritidis str CDC 2010K 1559
Subsystem of AGORA2 Salmonella enterica subsp enterica serovar Enteritidis str CDC 2010K 1559, a genome-scale metabolic model of Salmonella enterica subsp enterica serovar Enteritidis str CDC 2010K 1559, version 2.01. It holds 19 reactions and 20 genes.

1. D-Fructose 1-Phosphate D-Glyceraldehyde-3-Phosphate-Lyase, EC 4.1.2.13
   D-Fructose 1-phosphate ⇌ Dihydroxyacetone phosphate + D-Glyceraldehyde  (cytosol)
   Genes: SEEE1559_RS36695

2. L-fuculose 1-phosphate aldolase, EC 4.1.2.17
   L-Fuculose 1-phosphate ⇌ Dihydroxyacetone phosphate + (S)-lactaldehyde  (cytosol)
   Genes: SEEE1559_RS37170

3. Rhamnulose-1-phosphate aldolase, EC 4.1.2.19
   L-Rhamnulose 1-phosphate ⇌ Dihydroxyacetone phosphate + (S)-lactaldehyde  (cytosol)
   Genes: SEEE1559_RS32575

4. L-fucose isomerase, EC 5.3.1.25
   L-fucose ⇌ L-fuculose  (cytosol)
   Genes: SEEE1559_RS37160

5. L-fuculokinase, EC 2.7.1.51
   ATP + L-fuculose → ADP + L-Fuculose 1-phosphate + H+  (cytosol)
   Genes: SEEE1559_RS37155

6. Hexokinase (D-Mannose:ATP), EC 2.7.1.1, 2.7.1.7
   ATP + D-Mannose → ADP + H+ + D-Mannose 6-phosphate  (cytosol)

7. Mannose-6-Phosphate Isomerase, EC 5.3.1.8
   D-Mannose 6-phosphate ⇌ D-Fructose 6-phosphate  (cytosol)
   Genes: SEEE1559_RS36040 or SEEE1559_RS38930 or SEEE1559_RS32445 or SEEE1559_RS26340

8. mannitol-1-phosphate 5-dehydrogenase, EC 1.1.1.17
   D-Mannitol 1-phosphate + NAD+ ⇌ D-Fructose 6-phosphate + H+ + NADH  (cytosol)
   Genes: SEEE1559_RS30710

9. sorbitol-6-phosphate dehydrogenase, EC 1.1.1.140
   NAD+ + D-Sorbitol 6-phosphate ⇌ D-Fructose 6-phosphate + H+ + NADH  (cytosol)
   Genes: SEEE1559_RS39730

10. Phosphomannomutase, EC 5.4.2.8
   D-Mannose 1-phosphate ⇌ D-Mannose 6-phosphate  (cytosol)
   Genes: SEEE1559_RS26335 or SEEE1559_RS38935

11. Mannose-1-Phosphate Guanylyltransferase (GDP), EC 2.7.7.22
   GDP + H+ + D-Mannose 1-phosphate → GDP-alpha-D-mannose(2-) + phosphate  (cytosol)
   Genes: SEEE1559_RS26340 or SEEE1559_RS38930

12. GDP-D-Mannose Dehydratase, EC 4.2.1.47
   GDP-alpha-D-mannose(2-) → GDP-4-dehydro-6-deoxy-alpha-D-mannose(2-) + H2O  (cytosol)
   Genes: SEEE1559_RS26360

13. GDP-L-Fucose Synthase, EC 1.1.1.271
   GDP-4-dehydro-6-deoxy-alpha-D-mannose(2-) + H+ + NADPH → GDP-L-fucose(2-) + NADP+  (cytosol)
   Genes: SEEE1559_RS26355

14. Alpha-galactosidase (EC 3.2.1.22)
   H2O + mannotriose (beta-1,4) ⇌ D-Galactose + Melibiose  (cytosol)
   Genes: SEEE1559_RS38725

15. L-rhamnose isomerase, EC 5.3.1.14
   L-Rhamnose ⇌ L-Rhamnulose  (cytosol)
   Genes: SEEE1559_RS32570

16. rhamnulokinase, EC 2.7.1.5
   ATP + L-Rhamnulose → ADP + H+ + L-Rhamnulose 1-phosphate  (cytosol)
   Genes: SEEE1559_RS32565

17. D-Sorbitol Dehydrogenase (D-Fructose Producing), EC 1.1.1.14, 1.1.1.15
   NAD+ + D-glucitol → D-Fructose + H+ + NADH  (cytosol)

18. Hexokinase (D-Fructose:ATP), EC 2.7.1.1, 2.7.1.4
   ATP + D-Fructose → ADP + D-Fructose 6-phosphate + H+  (cytosol)
   Genes: SEEE1559_RS32465

19. xylose isomerase, EC 5.3.1.5
   D-glucose ⇌ D-Fructose  (cytosol)
   Genes: SEEE1559_RS30585

Genes: SEEE1559_RS36695, SEEE1559_RS37160, SEEE1559_RS37155, SEEE1559_RS37170, SEEE1559_RS26355, SEEE1559_RS26360, SEEE1559_RS32465, SEEE1559_RS30710, SEEE1559_RS26340, SEEE1559_RS38930, SEEE1559_RS36040, SEEE1559_RS32445, SEEE1559_RS38725, SEEE1559_RS26335, SEEE1559_RS38935, SEEE1559_RS32570, SEEE1559_RS32565, SEEE1559_RS32575, SEEE1559_RS39730, SEEE1559_RS30585